One subsystem of 1334_or_mb1_mdr_rdr_dp_mb2_lib_bz_fix (JorgeAEP/JorgeEspejel_MasterThesis), a genome-scale metabolic model of an organism or community that the file does not name: 25 reactions and 48 genes.
The model file names no subsystems; reactions are grouped by the subsystem or pathway that their identifiers have in BiGG, VMH, KEGG or MetaCyc, so a group may be only a fragment of its pathway.

1. Alcohol dehydrogenase (ethanol, NADP), EC 1.1.1.1, 1.1.1.184, 1.1.1.2, 1.1.1.21, 1.1.1.71
   Ethanol + NADP+ ⇌ Acetaldehyde + H+ + NADPH  (cytosol)
   Genes: BIPGIN_01240 or BIPGIN_01766

2. Enolase, EC 4.2.1.11
   D-Glycerate 2-phosphate ⇌ H2O + Phosphoenolpyruvate  (cytosol)
   Genes: BIPGIN_00365

3. Pyruvate kinase, EC 2.7.1.40
   ADP + H+ + Phosphoenolpyruvate → ATP + Pyruvate  (cytosol)
   Genes: BIPGIN_04450

4. L-lactate dehydrogenase, EC 1.1.1.27
   L-Lactate + NAD+ ⇌ H+ + NADH + Pyruvate  (cytosol)
   Genes: BIPGIN_01747

5. Pyruvate dehydrogenase, EC 1.2.1.51, 1.2.4.1, 1.8.1.4, 2.3.1.12
   CoA + NAD+ + Pyruvate → Acetyl-CoA + CO2 + NADH  (cytosol)
   Genes: BIPGIN_00136 or BIPGIN_00854 or (BIPGIN_00136 and BIPGIN_04539) or (BIPGIN_00854 and BIPGIN_01004) or (BIPGIN_01003 and BIPGIN_01004) or (BIPGIN_02379 and BIPGIN_04540) or (BIPGIN_01003 and BIPGIN_01004 and BIPGIN_01005)

6. Phosphoenolpyruvate synthase, EC 2.7.9.2
   ATP + H2O + Pyruvate → AMP + 2 H+ + Phosphoenolpyruvate + Phosphate  (cytosol)
   Genes: BIPGIN_01121 or BIPGIN_01160 or BIPGIN_01442 or BIPGIN_02972

7. Glucose-1-phosphatase, EC 3.1.3.10
   D-Glucose 1-phosphate + H2O → D-Glucose + Phosphate  (cytosol)
   Genes: BIPGIN_00871 or BIPGIN_01401

8. Aldose 1-epimerase (glucose)
   D-Glucose (glc__bD_c) ⇌ D-Glucose (glc__D_c)  (cytosol)
   Genes: BIPGIN_03420

9. Hexokinase (D-glucose:ATP), EC 2.7.1.1, 2.7.1.2
   ATP + D-Glucose → ADP + D-Glucose 6-phosphate + H+  (cytosol)
   Genes: BIPGIN_03423 or BIPGIN_04561 or BIPGIN_04600

10. G6PI2_2
   D-Glucose 6-phosphate ⇌ Alpha-D-glucose 6 phosphate  (cytosol)

11. Glucose-6-phosphate phosphatase, EC 3.1.3.58, 3.1.3.9
   D-Glucose 6-phosphate + H2O → D-Glucose + Phosphate  (cytosol)
   Genes: BIPGIN_00871 or BIPGIN_01367 or BIPGIN_04561

12. Glucose-6-phosphate isomerase, EC 5.3.1.9
   D-Glucose 6-phosphate ⇌ D-Fructose 6-phosphate  (cytosol)
   Genes: BIPGIN_03789

13. Glucose 6 phosphate isomerase, EC 5.3.1.9
   Beta D glucose 6 phosphate ⇌ D-Fructose 6-phosphate  (cytosol)
   Genes: BIPGIN_03789

14. Phosphofructokinase, EC 2.7.1.11
   ATP + D-Fructose 6-phosphate → ADP + D-Fructose 1,6-bisphosphate + H+  (cytosol)
   Genes: BIPGIN_01283 and BIPGIN_02820

15. Fructose-bisphosphate aldolase, EC 4.1.2.13
   D-Fructose 1,6-bisphosphate ⇌ Dihydroxyacetone phosphate + Glyceraldehyde 3-phosphate  (cytosol)
   Genes: BIPGIN_00994

16. Triose-phosphate isomerase, EC 5.3.1.1
   Dihydroxyacetone phosphate ⇌ Glyceraldehyde 3-phosphate  (cytosol)
   Genes: BIPGIN_00619 or BIPGIN_01132 or BIPGIN_03795

17. Glyceraldehyde-3-phosphate dehydrogenase, EC 1.2.1.12, 1.2.1.59
   Glyceraldehyde 3-phosphate + NAD+ + Phosphate ⇌ 3-Phospho-D-glyceroyl phosphate + H+ + NADH  (cytosol)
   Genes: BIPGIN_03411 or BIPGIN_03797

18. Phosphoglycerate kinase, EC 2.7.2.3
   3-Phospho-D-glycerate + ATP ⇌ 3-Phospho-D-glyceroyl phosphate + ADP  (cytosol)
   Genes: BIPGIN_01132 or BIPGIN_03796

19. Fructose-bisphosphatase, EC 3.1.3.11
   D-Fructose 1,6-bisphosphate + H2O → D-Fructose 6-phosphate + Phosphate  (cytosol)
   Genes: BIPGIN_00327 or BIPGIN_01401 or BIPGIN_03181

20. Glycine-cleavage complex, EC 1.8.1.4
   Dihydrolipolprotein + NAD+ → H+ + Lipoylprotein + NADH  (cytosol)
   Genes: BIPGIN_00244 or BIPGIN_00854

21. Glucose-1-phosphate adenylyltransferase, EC 2.7.7.27
   ATP + D-Glucose 1-phosphate + H+ → ADPglucose + Diphosphate  (cytosol)
   Genes: BIPGIN_02598 or BIPGIN_03742

22. Phosphoenolpyruvate carboxykinase (GTP), EC 4.1.1.32
   GTP + Oxaloacetate → CO2 + GDP + Phosphoenolpyruvate  (cytosol)
   Genes: BIPGIN_00851

23. Phosphoglycerate mutase, EC 5.4.2.1, 5.4.2.11, 5.4.2.12
   D-Glycerate 2-phosphate ⇌ 3-Phospho-D-glycerate  (cytosol)
   Genes: BIPGIN_00194 or BIPGIN_00813 or BIPGIN_01441 or BIPGIN_01563 or BIPGIN_01686 or BIPGIN_03959 or BIPGIN_04064

24. 1,4-alpha-glucan branching enzyme (glycogen -> bglycogen), EC 2.4.1.18
   Glycogen → Branching glycogen  (cytosol)

25. Glycogen debranching enzyme (bglycogen -> glycogen), EC 2.4.1.18
   Branching glycogen → Glycogen  (cytosol)
   Genes: BIPGIN_00801

Subsystem: Glycolysis / Gluconeogenesis